# Benzoate degradation - Serratia sp. AS13
KEGG pathway sra00362
Organism: Serratia sp. AS13 (Prokaryotes > Bacteria > Enterobacteria > Serratia)
The steps and any description are KEGG's general ones. This genome's genes are matched to them by orthology.
Class: Metabolism > Xenobiotics biodegradation and metabolism

Reactions:
2-Oxo-2,3-dihydrofuran-5-acetate => 3-Oxoadipate. 2-Oxo-2,3-dihydrofuran-5-acetate + H2O <=> 3-Oxoadipate (R02991, EC 3.1.1.24). Catalysed by 3-oxoadipate enol-lactonase: SerAS13_1914, SerAS13_3110, SerAS13_4070.
Cyclohexane-1-carboxylate => trans-4-Hydroxycyclohexanecarboxylate. Cyclohexane-1-carboxylate + 2 Reduced ferredoxin + Oxygen + 2 H+ <=> trans-4-Hydroxycyclohexanecarboxylate + 2 Oxidized ferredoxin + H2O (R13327, EC 1.14.15.40). Catalysed by 3-phenylpropionate/trans-cinnamate dioxygenase ferredoxin reductase component: SerAS13_4170; ferredoxin, 2Fe-2S: SerAS13_3827.
2-Hydroxymuconate <=> gamma-Oxalocrotonate (R03966, EC 5.3.2.6). Catalysed by 4-oxalocrotonate tautomerase: SerAS13_3240, SerAS13_4845.
3-Oxoadipate => 3-Oxoadipyl-CoA. Succinyl-CoA + 3-Oxoadipate <=> Succinate + 3-Oxoadipyl-CoA (R02990, EC 2.8.3.6). Catalysed by 3-oxoadipate CoA-transferase, alpha subunit: SerAS13_3107; 3-oxoadipate CoA-transferase, beta subunit: SerAS13_3108.
3-Oxoadipyl-CoA => Succinyl-CoA + Acetyl-CoA. Succinyl-CoA + Acetyl-CoA <=> CoA + 3-Oxoadipyl-CoA (R00829, EC 2.3.1.16, 2.3.1.174). Catalysed by acetyl-CoA acyltransferase: SerAS13_0215, SerAS13_3572; 3-oxoadipyl-CoA thiolase: SerAS13_3109.
3,4-Dihydroxybenzoate => 3-Carboxy-cis,cis-muconate. 3,4-Dihydroxybenzoate + Oxygen <=> 3-Carboxy-cis,cis-muconate (R01631, EC 1.13.11.3). Catalysed by protocatechuate 3,4-dioxygenase, alpha subunit: SerAS13_2487; protocatechuate 3,4-dioxygenase, beta subunit: SerAS13_2486.
3-Carboxy-cis,cis-muconate => 2-Carboxy-2,5-dihydro-5-oxofuran-2-acetate. 2-Carboxy-2,5-dihydro-5-oxofuran-2-acetate <=> 3-Carboxy-cis,cis-muconate (R03307, EC 5.5.1.2). Catalysed by 3-carboxy-cis,cis-muconate cycloisomerase: SerAS13_2490.
2-Carboxy-2,5-dihydro-5-oxofuran-2-acetate <=> 2-Oxo-2,3-dihydrofuran-5-acetate. 2-Carboxy-2,5-dihydro-5-oxofuran-2-acetate <=> 2-Oxo-2,3-dihydrofuran-5-acetate + CO2 (R03470, EC 4.1.1.44). Catalysed by 4-carboxymuconolactone decarboxylase: SerAS13_1445, SerAS13_2489, SerAS13_3328, SerAS13_3890.
4-Hydroxybenzoate <=> 3,4-Dihydroxybenzoate. 4-Hydroxybenzoate + Oxygen + NADPH + H+ <=> 3,4-Dihydroxybenzoate + NADP+ + H2O (R01298, EC 1.14.13.2). Catalysed by p-hydroxybenzoate 3-monooxygenase: SerAS13_2491.
3-Hydroxypimeloyl-CoA => 3-Oxopimeloyl-CoA. 3-Hydroxypimeloyl-CoA + NAD+ <=> 3-Oxopimeloyl-CoA + NADH + H+ (R05305, EC 1.1.1.35). Catalysed by 3-hydroxyacyl-CoA dehydrogenase / enoyl-CoA hydratase / 3-hydroxybutyryl-CoA epimerase: SerAS13_3571; 3-hydroxyacyl-CoA dehydrogenase / enoyl-CoA hydratase / 3-hydroxybutyryl-CoA epimerase / enoyl-CoA isomerase: SerAS13_0216.
3-Oxopimeloyl-CoA => Glutaryl-CoA. 3-Oxopimeloyl-CoA + CoA <=> Glutaryl-CoA + Acetyl-CoA (R05586, EC 2.3.1.16). Catalysed by acetyl-CoA acyltransferase: SerAS13_0215, SerAS13_3572.
Crotonoyl-CoA => (S)-3-Hydroxybutanoyl-CoA. (S)-3-Hydroxybutanoyl-CoA <=> Crotonoyl-CoA + H2O (R03026, EC 4.2.1.17). Catalysed by enoyl-CoA hydratase: SerAS13_3151; 3-hydroxyacyl-CoA dehydrogenase / enoyl-CoA hydratase / 3-hydroxybutyryl-CoA epimerase: SerAS13_3571; 3-hydroxyacyl-CoA dehydrogenase / enoyl-CoA hydratase / 3-hydroxybutyryl-CoA epimerase / enoyl-CoA isomerase: SerAS13_0216.
(S)-3-Hydroxybutanoyl-CoA => Acetoacetyl-CoA. (S)-3-Hydroxybutanoyl-CoA + NADP+ <=> Acetoacetyl-CoA + NADPH + H+ (R01976, EC 1.1.1.157). Catalysed by 3-hydroxybutyryl-CoA dehydrogenase: SerAS13_1780, SerAS13_3153.
Acetoacetyl-CoA => Acetyl-CoA. 2 Acetyl-CoA <=> CoA + Acetoacetyl-CoA (R00238, EC 2.3.1.16). Catalysed by acetyl-CoA acyltransferase: SerAS13_0215, SerAS13_3572.

Compounds on the reference map, across all species:
Pyruvate; Acetyl-CoA; Oxaloacetate; Acetaldehyde; Catechol; Succinyl-CoA; Phenol; 4-Hydroxybenzoate; Benzoate; 2,3-Dihydroxybenzoate; 3,4-Dihydroxybenzoate; Acetoacetyl-CoA; Benzoyl-CoA; Glutaryl-CoA; Hydroquinone; 3-Hydroxybenzoate; 2-Hydroxy-2,4-pentadienoate; 2,5-Dihydroxybenzoate; 2-Hydroxymuconate semialdehyde; 3-Oxoadipate; Crotonoyl-CoA; Pimeloyl-CoA; (S)-3-Hydroxybutanoyl-CoA; 3-Carboxy-cis,cis-muconate; 2-Carboxy-2,5-dihydro-5-oxofuran-2-acetate; Benzene; Resorcinol; 2-Maleylacetate; 3-Oxoadipyl-CoA; Glutaconyl-1-CoA; cis,cis-Muconate; 2-Hydroxymuconate; 4-Methoxybenzoate; Benzene-1,2,4-triol; 4-Hydroxybenzoyl-CoA; gamma-Oxalocrotonate; 2-Oxo-2,3-dihydrofuran-5-acetate; 4-Hydroxy-2-oxopentanoate; 2-Pyrone-4,6-dicarboxylate; 3-Hydroxy-cis,cis-muconate; 4-Oxocyclohexanecarboxylate; cis-1,2-Dihydrobenzene-1,2-diol; 4-Carboxy-4-hydroxy-2-oxoadipate; (1E,3E)-4-Hydroxybuta-1,3-diene-1,2,4-tricarboxylate; trans-4-Hydroxycyclohexanecarboxylate; (1E)-4-Oxobut-1-ene-1,2,4-tricarboxylate; 3-Carboxy-2-hydroxymuconate semialdehyde; 4-Carboxy-2-hydroxymuconate semialdehyde; 3-Carboxy-2,5-dihydro-5-oxofuran-2-acetate; 2-Hydroxy-2-hydropyrone-4,6-dicarboxylate; Parapyruvate; 4-Methylene-2-oxoglutarate; (1R,6S)-1,6-Dihydroxycyclohexa-2,4-diene-1-carboxylate; Cyclohexa-1,5-diene-1-carbonyl-CoA; 2-Aminobenzenesulfonate; 3-Sulfocatechol; 3-Hydroxypimeloyl-CoA; 3-Oxopimeloyl-CoA; 6-Carboxyhex-2-enoyl-CoA; 6-Hydroxycyclohex-1-ene-1-carbonyl-CoA; Cyclohexa-2,5-diene-1-carbonyl-CoA; Cyclohexa-1,4-diene-1-carbonyl-CoA; Cyclohex-1-ene-1-carbonyl-CoA; 2-Hydroxycyclohexane-1-carbonyl-CoA; 2-Oxocyclohexane-1-carbonyl-CoA; 6-Oxocyclohex-1-ene-1-carbonyl-CoA; Cyclohexane-1-carboxylate; Cyclohexane-1-carbonyl-CoA; 5-Carboxy-2-pentenoyl-CoA; (S)-5-Oxo-2,5-dihydrofuran-2-acetate; 3,4-Didehydroadipyl-CoA; 3,4-Didehydroadipyl-CoA semialdehyde; 2,3-Epoxy-2,3-dihydrobenzoyl-CoA; 2,6-Dihydroxybenzoate; cis-4-Hydroxycyclohexane-1-carboxylate; 4-Oxocyclohex-2-ene-1-carboxylate; 4-Oxocyclohex-2,5-dienecarboxylate

Related pathways:
Glycolysis / Gluconeogenesis; Citrate cycle (TCA cycle); Tyrosine metabolism; Phenylalanine metabolism; Chlorocyclohexane and chlorobenzene degradation; Aminobenzoate degradation; Folate biosynthesis
